Vancomycin resistance - Haemophilus influenzae Hi375
KEGG pathway hih01502
Organism: Haemophilus influenzae Hi375 (Prokaryotes > Bacteria > other Gammaproteobacteria > Haemophilus)
The steps and any description are KEGG's general ones. This genome's genes are matched to them by orthology.
Class: Human Diseases > Drug resistance: antimicrobial

Vancomycin (VCM) is a glycopeptide antibiotic agent that inhibits the synthesis of peptidolgycan in the production of bacterial cell walls. It is active in most Gram-positive bacteria and acts by binding to the D-Ala-D-Ala C-terminus of pentapeptide, thus blocking the addition of subunits to the peptidoglycan backbone. The resistance to VCM was first described among enterococci in the late 1980s in Europe. Subsequently, vancomycin-resistant enteococci (VRE) have been observed in many countries. The genes encoding resistance are carried on plasmids that can tranfer themselves from cell to cell and on tranponsons that can jump from plamids to the chromosome. Up to now, at least six resistance operon types are characterized, namely VanA, VanB, VanC, VanD, VanE and VanG. The VanA and VanB operons are detected on plasmids or in the chromosome, whereas the rest are found in the chromosome. In addition, Streptomyces, which is non-pathogenic, non-glycopeptide-producing actinomycete, also shows high-level resistance to VCM. In Streptomyces, novel genes (vanK and vanJ) are characterized with no counterparts found in the resistance clusters of pathogenic bacteria. The expression of vancomycin resistance pathway is induced by the VanS-VanR two component system, and D-Ala-D-Lac or D-Ala-D-Ser dipsipeptides are formed in place of D-Ala-D-Ala dipeptide. Thus, VCM cannot bind to pentadepsipeptide[D-Lac] or pentadepsipeptide[D-Ser]. The D-Ala-D-Lac variation shows high levels of resistance to VCM, especially in VanA type, wheras the D-Ala-D-Ser variation shows low levels of resistance. The modified pepidoglycan can interact with cross-linking enzymes (PBPs), thus cell wall is successfully formed.

Genes:
- NF38_08435: D-alanine--D-alanine ligase [K01921; EC 6.3.2.4]
- alr (NF38_07670): alanine racemase [K01775; EC 5.1.1.1]
- murF (NF38_08465): UDP-N-acetylmuramoyl-tripeptide--D-alanyl-D-alanine ligase [K01929; EC 6.3.2.10]
- mraY (NF38_08460): phospho-N-acetylmuramoyl-pentapeptide-transferase [K01000; EC 2.7.8.13]
- NF38_08445: UDP-N-acetylglucosamine-N-acetylmuramyl-(pentapeptide) pyrophosphoryl-UDP acetylglucosamine transferase [K02563; EC 2.4.1.227]
